138677.3 (emmamglass/PATHGENN): Arginine and proline metabolism
Organism: Chlamydia pneumoniae J138
9 reactions and 6 genes.
The model file names no subsystems; reactions are grouped by the subsystem or pathway that their identifiers have in BiGG, VMH, KEGG or MetaCyc, so a group may be only a fragment of its pathway.
Identifiers like cpn:CPn1032 are KEGG genes, often of other species, which seem to stand in for this genome's matching genes.

1. ARGDC (rxn35371_c), EC 4.1.1.19
   L-Arginine + H+ <=> Agmatine + CO2  (cytosol)
   Genes: cpn:CPn1032

2. 4-Guanidinobutanamide amidohydrolase (rxn38142_c), EC 3.5.1.4
   4-Guanidinobutanamide + H2O => 4-Guanidinobutanoate + NH3  (cytosol)
   Genes: lagg:B0E33_10030

3. Atp:L-Arginine Nomega-Phosphotransferase (rxn00396_c), EC 2.7.3.3
   ATP + L-Arginine <=> Phosphoarginine + ADP + H+  (cytosol)
   Genes: alp:LPB137_00180

4. L-erythro-4-Hydroxyglutamate:2-oxoglutarate aminotransferase (rxn32253_c), EC 2.6.1.1, 2.6.1.23
   (2S,4R)-2-amino-4-hydroxypentanedioate + 2-Oxoglutarate <=> (2R)-2-hydroxy-4-oxopentanedioate + L-Glutamate  (cytosol)
   Genes: cpn:CPn0740

5. Acetyl-Coa:Putrescine N-Acetyltransferase (rxn00855_c), EC 2.3.1.57
   Putrescine + Acetyl-CoA => N-Acetylputrescine + CoA + H+  (cytosol)
   Genes: hli:HLI_15210

6. 1-pyrroline-5-carboxylate reductase (rxn38909_c), EC 1.5.1.2
   L-Proline + NADP <=> 1-Pyrroline-5-carboxylate + NADPH + 2 H+  (cytosol)
   Genes: aka:TKWG_11425

7. 1-pyrroline-5-carboxylate reductase (rxn38910_c), EC 1.5.1.2
   NAD + L-Proline <=> NADH + 2 H+ + 1-Pyrroline-5-carboxylate  (cytosol)
   Genes: aka:TKWG_11425

8. HPROa (rxn30397_c), EC 1.5.1.2
   trans-4-Hydroxy-L-proline + NAD <=> 3-Hydroxy-L-1-pyrroline-5-carboxylate + NADH + 2 H+  (cytosol)
   Genes: aka:TKWG_11425

9. L-hydroxyproline dehydrogenase (NADP) (rxn30398_c), EC 1.5.1.2
   NADP + trans-4-Hydroxy-L-proline <=> NADPH + 2 H+ + 3-Hydroxy-L-1-pyrroline-5-carboxylate  (cytosol)
   Genes: aka:TKWG_11425